Propanoate metabolism in Salmonella enterica subsp enterica serovar Heidelberg str 41573
Subsystem of AGORA2 Salmonella enterica subsp enterica serovar Heidelberg str 41573, a genome-scale metabolic model of Salmonella enterica subsp enterica serovar Heidelberg str 41573, version 2.01. It holds 16 reactions and 37 genes.

1. S Propane 1 2 diol dehydratase (12PPDSDH), EC 4.2.1.28
   (S)-propane-1,2-diol => H2O + Propanal  (cytosol)
   Genes: (SEEH1573_RS33230 or WP_001256899.1) or (WP_001090597.1 or SEEH1573_RS33240) or (WP_000405051.1 or SEEH1573_RS33235)

2. 2-Hydroxybutyrate:NAD+ Oxidoreductase (2HBO), EC 1.1.1.27
   2-Hydroxybutyrate + NAD+ <=> 2-Oxobutanoate + H+ + NADH  (cytosol)
   Genes: SEEH1573_RS44820

3. 2-Oxobutanoate formate lyase (OBTFL), EC 2.3.1.54
   2-Oxobutanoate + CoA => Formate + Propanoyl-CoA  (cytosol)
   Genes: (SEEH1573_RS46890 or SEEH1573_RS37110 or SEEH1573_RS37680) or SEEH1573_RS46890

4. 2-Methylcitrate Synthase (MCITS), EC 2.3.3.5
   H2O + Oxaloacetate + Propanoyl-CoA => 2-methylcitrate(3-) + CoA + H+  (cytosol)
   Genes: (SEEH1573_RS35885 or WP_000132748.1) or SEEH1573_RS27675

5. 2-methylcitrate dehydratase (MCITD), EC 4.2.1.79
   2-methylcitrate(3-) => (Z)-but-2-ene-1,2,3-tricarboxylate + H2O  (cytosol)
   Genes: WP_001272698.1 or SEEH1573_RS35880

6. 2-methylisocitrate dehydratase (MICITD), EC 4.2.1.99
   (Z)-but-2-ene-1,2,3-tricarboxylate + H2O => (2S,3R)-3-hydroxybutane-1,2,3-tricarboxylate  (cytosol)

7. methylisocitrate lyase (MCITL2), EC 4.1.3.30
   (2S,3R)-3-hydroxybutane-1,2,3-tricarboxylate <=> Pyruvate + Succinate  (cytosol)
   Genes: WP_000052218.1 or SEEH1573_RS35890

8. Malonyl CoA pyruvate carboxytransferase (MALCOAPYRCT)
   Malonyl-CoA + Pyruvate <=> Acetyl-CoA + Oxaloacetate  (cytosol)
   Genes: SEEH1573_RS47990

9. S 2 Methyl 3 oxopropanoyl CoA pyruvate carboxyltransferase (PYRCT)
   (S)-methylmalonyl-CoA(5-) + Pyruvate <=> Oxaloacetate + Propanoyl-CoA  (cytosol)
   Genes: SEEH1573_RS47990

10. Phosphate acetyltransferase (PTA2), EC 2.3.1.8
   phosphate + Propanoyl-CoA => CoA + Propanoyl phosphate  (cytosol)
   Genes: WP_000086692.1 or WP_000582915.1 or SEEH1573_RS32830

11. Propionate kinase (PPAKr), EC 2.7.2.1
   ADP + Propanoyl phosphate <=> ATP + Propionate  (cytosol)
   Genes: (WP_000095689.1 or SEEH1573_RS46895 or SEEH1573_RS32825) or (WP_000120647.1 or WP_001001855.1 or SEEH1573_RS46895) or SEEH1573_RS33310 or (SEEH1573_RS46895 or WP_001001855.1 or WP_000120647.1)

12. Acetate Coenzyme A Ligase (ADP-Forming) (ACCOAL), EC 6.2.1.13
   ATP + CoA + Propionate => ADP + phosphate + Propanoyl-CoA  (cytosol)
   Genes: (WP_000083877.1 or SEEH1573_RS28175) and (SEEH1573_RS35875 or WP_000010202.1)

13. Acetyl Coenzyme A Synthase (Propionate) (ACS2), EC 6.2.1.17
   ATP + CoA + Propionate => AMP + Propanoyl-CoA + Diphosphate  (cytosol)
   Genes: SEEH1573_RS35875 or WP_000010202.1

14. 3-Hydroxypropionate Dehydrogenase (3HPPD), EC 1.1.1.59
   3-hydroxypropionate + NAD+ <=> H+ + 3-oxopropanoate + NADH  (cytosol)
   Genes: SEEH1573_RS47370

15. 3-Oxopropanoate:NADP+ oxidoreductase (decarboxylating, CoA-acetylating) (MMSAD5)
   CoA + 3-oxopropanoate + NADP+ <=> H+ + Malonyl-CoA + NADPH  (cytosol)
   Genes: WP_001289138.1 or WP_000799940.1 or SEEH1573_RS34755

16. Acetoacetyl Coenzyme A:Acetate Coa-Transferase (AACOAT), EC 6.2.1.16
   Acetoacetate + ATP + CoA => Acetoacetyl-CoA + AMP + Diphosphate  (cytosol)
   Genes: (WP_000758418.1 or SEEH1573_RS36400) and unknown gene

Genes: SEEH1573_RS33230, WP_001256899.1, WP_001090597.1, SEEH1573_RS33240, WP_000405051.1, SEEH1573_RS33235, SEEH1573_RS44820, SEEH1573_RS47370, WP_000758418.1, SEEH1573_RS36400, WP_000083877.1, SEEH1573_RS28175, SEEH1573_RS35875, WP_000010202.1, SEEH1573_RS47990, WP_001272698.1, SEEH1573_RS35880, WP_000052218.1, SEEH1573_RS35890, SEEH1573_RS35885, WP_000132748.1, SEEH1573_RS27675, WP_001289138.1, WP_000799940.1, SEEH1573_RS34755, SEEH1573_RS46890, SEEH1573_RS37110, SEEH1573_RS37680, WP_000095689.1, SEEH1573_RS46895, SEEH1573_RS32825, WP_000120647.1, WP_001001855.1, SEEH1573_RS33310, WP_000086692.1, WP_000582915.1, SEEH1573_RS32830